One subsystem of 2676753.3 (emmamglass/bacterialvaginosis_interactions), a genome-scale metabolic model of Bifidobacteriaceae bacterium NR043: 18 reactions and 18 genes.
The model file names no subsystems; reactions are grouped by the subsystem or pathway that their identifiers have in BiGG, VMH, KEGG or MetaCyc, so a group may be only a fragment of its pathway.
Gene identifiers with a prefix, such as gva:HMPREF0424_0584, appear to be sequence matches in KEGG and can belong to other species.

1. (R)-2-hydroxyacid:NAD+ oxidoreductase, EC 1.1.1.272, 1.1.1.337
   (2R)-3-Sulfolactate + NAD <-> 3-Sulfopyruvate + NADH + H+  (cytosol)
   Genes: gva:HMPREF0424_0584

2. L-Cysteate:2-oxoglutarate aminotransferase, EC 2.6.1.1
   L-Cysteate + 2-Oxoglutarate <-> L-Glutamate + 3-Sulfopyruvate  (cytosol)
   Genes: gva:HMPREF0424_1220

3. 3-Sulfino-L-Alanine:2-Oxoglutarate Aminotransferase, EC 2.6.1.1
   3-Sulfinoalanine + 2-Oxoglutarate <-> 3-Sulfinopyruvate + L-Glutamate  (cytosol)
   Genes: gva:HMPREF0424_1220

4. CGT, EC 2.6.1.1, 2.6.1.3
   L-Glutamate + Mercaptopyruvate <-> 2-Oxoglutarate + L-Cysteine  (cytosol)
   Genes: gva:HMPREF0424_1220

5. 3-Mercaptolactate:NAD+ oxidoreductase, EC 1.1.1.27
   3-Mercaptolactate + NAD <-> Mercaptopyruvate + NADH + H+  (cytosol)
   Genes: gva:HMPREF0424_0663

6. Serine Acetyltransferase, EC 2.3.1.30
   Acetyl-CoA + L-Serine <-> CoA + O-Acetyl-L-serine  (cytosol)
   Genes: gvg:HMPREF0421_21032 or mpl:Mpal_1220

7. Cysteine Synthase, EC 2.5.1.47, 2.5.1.65
   H2S + O-Acetyl-L-serine -> Acetate + L-Cysteine  (cytosol)
   Genes: gvg:HMPREF0421_21031 or pfla:Pflav_073950

8. L-Serine hydro-lyase (deaminating), EC 4.3.1.17
   L-Serine <-> Dehydroalanine + H2O  (cytosol)
   Genes: gva:HMPREF0424_0569

9. 5'-methylthioadenosine nucleosidase, EC 3.2.2.16, 3.2.2.9
   5-Methylthioadenosine + H2O <-> 5-Methylthio-D-ribose + Adenine  (cytosol)
   Genes: gva:HMPREF0424_0220

10. S-Adenosyl-L-homocysteine homocysteinylribohydrolase, EC 3.2.2.9
   H2O + S-Adenosyl-homocysteine <-> S-Ribosylhomocysteine + Adenine  (cytosol)
   Genes: gva:HMPREF0424_0220

11. S-(5-deoxy-D-ribos-5-yl)-L-homocysteine homocysteine-lyase[(4S)-4,5-dihydroxypentan-2,3-dione-forming], EC 4.4.1.21
   S-Ribosylhomocysteine -> N-(3-Oxododecanoyl)homoserine lactone + Homocysteine  (cytosol)
   Genes: gva:HMPREF0424_1054

12. 5-Methyltetrahydrofolate:L-homocysteine S-methyltransferase, EC 2.1.1.13
   5-Methyltetrahydrofolate + Homocysteine <-> L-Methionine + Tetrahydrofolate  (cytosol)
   Genes: daa:AKL17_2636

13. Methionine Adenosyltransferase, EC 2.5.1.6
   L-Methionine + H2O + ATP -> Phosphate + PPi + S-Adenosyl-L-methionine + H+  (cytosol)
   Genes: gva:HMPREF0424_0913

14. DNA (cytosine-5-)-methyltransferase, EC 2.1.1.37
   DNA cytosine + S-Adenosyl-L-methionine <-> DNA 5-methylcytosine + S-Adenosyl-homocysteine + H+  (cytosol)
   Genes: gvh:HMPREF9231_1365 or lsn:LSA_1p00140 or dsw:QR90_05065

15. 5-Methyltetrahydropteroyltriglutamate---Homocysteine S-Methyltransferase, EC 2.1.1.14
   Homocysteine + 5-Methyltetrahydropteroyltri-L-glutamate -> L-Methionine + Tetrahydropteroyltri-L-glutamate  (cytosol)
   Genes: gva:HMPREF0424_0934

16. Homoserine O-Succinyltransferase, EC 2.3.1.46
   Succinyl-CoA + L-Homoserine -> O-Succinyl-L-homoserine + CoA  (cytosol)
   Genes: gva:HMPREF0424_0141

17. Acetyl-CoA:L-homoserine O-acetyltransferase, EC 2.3.1.31
   Acetyl-CoA + L-Homoserine -> CoA + O-Acetyl-L-homoserine  (cytosol)
   Genes: gva:HMPREF0424_0141

18. O-Acetyl-L-Homoserine:Hydrogen Sulfide S-(3-Amino-3-Carboxypropyl)Transferase, EC 2.5.1.49, 4.2.99.10
   O-Acetyl-L-homoserine + H2S -> Homocysteine + Acetate  (cytosol)
   Genes: gva:HMPREF0424_0640

Subsystem: Cysteine and methionine metabolism